Nitrogen metabolism - Xanthomonas sp. CFBP 8443
KEGG pathway xaf00910
Organism: Xanthomonas sp. CFBP 8443 (Prokaryotes > Bacteria > other Gammaproteobacteria > Xanthomonas)
The steps and any description are KEGG's general ones. This genome's genes are matched to them by orthology.
Only part of this genome's gene assignments is listed here.
Class: Metabolism > Energy metabolism

## Assimilatory nitrate reduction, nitrate => ammonia (module M00531, complete in this genome)
Step 1: Nitrate <=> Nitrite. Nitrite + Acceptor + H2O <=> Nitrate + Reduced acceptor (R00798, EC 1.7.99.-). Catalysed by nitrate reductase / nitrite oxidoreductase, beta subunit: narH (NUG20_18810); nitrate reductase gamma subunit: narI (NUG20_18800).
Step 2: Nitrite => Ammonia. Ammonia + 3 NAD+ + 2 H2O <=> Nitrite + 3 NADH + 3 H+ (R00787, EC 1.7.1.4). Catalysed by nitrite reductase [NAD(P)H] large subunit: nirB (NUG20_18195). Alternatively: Ammonia + 3 NADP+ + 2 H2O <=> Nitrite + 3 NADPH + 3 H+ (R00789, EC 1.7.1.4). Catalysed by nitrite reductase [NAD(P)H] large subunit: nirB.

## Further reactions
- Nitrate => Nitrite. Nitrate + Hydroquinone <=> Nitrite + Quinone + H2O (R09497, EC 1.7.5.1). Catalysed by nitrate reductase / nitrite oxidoreductase, beta subunit: narH; nitrate reductase gamma subunit: narI.
- L-Glutamate <=> Ammonia. L-Glutamate + NADP+ + H2O <=> 2-Oxoglutarate + Ammonia + NADPH + H+ (R00248, EC 1.4.1.13). Catalysed by glutamate synthase (NADPH) large chain: gltB (NUG20_21120).
- L-Glutamine => L-Glutamate. 2 L-Glutamate + NADP+ <=> L-Glutamine + 2-Oxoglutarate + NADPH + H+ (R00114, EC 1.4.1.13). Catalysed by glutamate synthase (NADPH) large chain: gltB.

## Modules complete in this genome
- Assimilatory nitrate reduction, nitrate => ammonia (M00531)
